Model Exported from COBRA Toolbox (emilpaulitz/PCM): Pantothenate and CoA biosynthesis
Organism: an organism or community that the file does not name
13 reactions and 6 genes.

- H2O, water + 3-Aminopropanal + NAD+ + 0.844693 prot_Q9S795 -> NADH + H+, proton + beta-Alanine in the chloroplast. 3-aminopropanal:NAD+ oxidoreductase (EC 1.2.1.19, 1.2.1.3, 1.2.1.5), encoded by At1g74920. Imported from aragem model, gpr from Uniprot
- H2O, water + H+, proton + 3-Ureidopropionate + 0.448082 prot_standard -> beta-Alanine + CO2, carbon dioxide + Ammonia in the chloroplast. 3-ureidopropanoate amidohydrolase (EC 3.5.1.6), no gene assigned. Evidence and GPR from Uniprot or BRENDA
- NADPH + H+, proton + Uracil + 8.13316 prot_Q9LVI9 -> NADP+ + 5,6-Dihydrouracil in the chloroplast. 5,6-Dihydrouracil:NADP+ oxidoreductase (reversible) (EC 1.3.1.2), encoded by At3g17810.
- NADP+ + 5,6-Dihydrouracil + 32.5326 prot_Q9LVI9 -> NADPH + H+, proton + Uracil in the chloroplast. 5,6-Dihydrouracil:NADP+ oxidoreductase (EC 1.3.1.2), encoded by At3g17810.
- NADPH + H+, proton + 2-Acetolactate + 10.5542 prot_G00899 -> NADP+ + (R)-2,3-dihydroxy-3-methylbutanoate in the chloroplast. (R)-2,3-dihydroxy-3-methylbutanoate:NADP+ oxidoreductase (isomerizing) (reversible) (EC 1.1.1.86), encoded by ATJea_3G53840.
- NADP+ + (R)-2,3-dihydroxy-3-methylbutanoate + 3.28352 prot_G00899 -> NADPH + H+, proton + 2-Acetolactate in the chloroplast. (R)-2,3-dihydroxy-3-methylbutanoate:NADP+ oxidoreductase (isomerizing) (EC 1.1.1.86), encoded by ATJea_3G53840.
- (R)-2,3-dihydroxy-3-methylbutanoate + 0.599089 prot_G00814 -> H2O, water + 3-Methyl-2-oxobutanoate in the chloroplast. (R)-2,3-Dihydroxy-3-methylbutanoate hydro-lyase (EC 4.2.1.9), encoded by ATJea_3G33110.
- H2O, water + 3-Aminopropanal + NAD+ + 0.933783 prot_Q8W033 -> NADH + H+, proton + beta-Alanine in the chloroplast. 3-aminopropanal:NAD+ oxidoreductase (EC 1.2.1.19, 1.2.1.3, 1.2.1.5), encoded by At4g34240. Imported from aragem model, gpr from Uniprot
- H2O, water + 5,6-Dihydrouracil + 0.448082 prot_standard -> 3-Ureidopropionate in the chloroplast. 5,6-dihydrouracil amidohydrolase (EC 3.5.2.2), no gene assigned. Evidence and GPR from Uniprot or BRENDA
- 3-Ureidopropionate + 0.448082 prot_standard -> H2O, water + 5,6-Dihydrouracil in the chloroplast. 5,6-dihydrouracil amidohydrolase (reversible) (EC 3.5.2.2), no gene assigned. Evidence and GPR from Uniprot or BRENDA
- H2O, water + 3-Methyl-2-oxobutanoate + 0.599089 prot_G00814 -> (R)-2,3-dihydroxy-3-methylbutanoate in the chloroplast. (R)-2,3-Dihydroxy-3-methylbutanoate hydro-lyase (reversible) (EC 4.2.1.9), encoded by ATJea_3G33110.
- Glutamate + 3-Methyl-2-oxobutanoate + 0.0598707 prot_G00776 -> alpha-Ketoglutarate, 2-Oxoglutarate + L-Valine in the chloroplast. L-Valine:2-oxoglutarate aminotransferase (reversible) (EC 2.6.1.42), encoded by ATJea_3G45270.
- alpha-Ketoglutarate, 2-Oxoglutarate + L-Valine + 0.0846951 prot_G00776 -> Glutamate + 3-Methyl-2-oxobutanoate in the chloroplast. L-Valine:2-oxoglutarate aminotransferase (EC 2.6.1.42), encoded by ATJea_3G45270.

Genes: At1g74920, At4g34240, At3g17810, ATJea_3G45270, ATJea_3G53840, ATJea_3G33110